Aminoacyl-tRNA biosynthesis in Streptococcus pyogenes serotype M5 (strain Manfredo)
Subsystem of Path2Models BMID000000141236, a genome-scale metabolic model of Streptococcus pyogenes serotype M5 (strain Manfredo). It holds 24 reactions and 25 genes.
The model assigns no subsystems; reactions are grouped by the KEGG pathway of their KEGG reaction, so a group may be only a fragment of its pathway. Arrows are two-way because the pipeline did not curate directions.

- (6S)-5,6,7,8-tetrahydrofolate + N-formylmethionyl-tRNA(fMet) <-> 10-formyltetrahydrofolate(2-) + Met-tRNA(Met) in the intracellular. 10-Formyltetrahydrofolate:L-methionyl-tRNA N-formyltransferase (EC 2.1.2.9), encoded by SpyM50453. KEGG R03940.
- H(+) + diphosphate(3-) + AMP + Met-tRNA(Met) <-> ATP + L-methionine zwitterion + tRNA(Met) in the intracellular. L-Methionine:tRNAMet ligase (AMP-forming) (EC 6.1.1.10), encoded by SpyM51515. KEGG R03659.
- H(+) + ATP + L-cysteine zwitterion + tRNA(Cys) <-> diphosphate(3-) + AMP + L-cysteinyl-tRNA(Cys) in the intracellular. L-Cysteine:tRNA(Cys) ligase (AMP-forming) (EC 6.1.1.16), encoded by SpyM51628. KEGG R03650.
- H(+) + diphosphate(3-) + AMP + L-isoleucyl-tRNA(Ile) <-> L-isoleucine zwitterion + ATP + tRNA(Ile) in the intracellular. L-Isoleucine:tRNA(Ile) ligase (AMP-forming) (EC 6.1.1.5), encoded by SpyM50609. KEGG R03656.
- H(+) + diphosphate(3-) + AMP + Asn-tRNA(Asn) <-> L-asparagine zwitterion + ATP + tRNA(Asn) in the intracellular. L-Asparagine:tRNA(Asn) ligase (AMP-forming) (EC 6.1.1.22), encoded by SpyM51326. KEGG R03648.
- H(+) + diphosphate(3-) + AMP + L-histidyl-tRNA(His) <-> L-histidine zwitterion + ATP + tRNA(His) in the intracellular. L-Histidine:tRNA(His) ligase (AMP-forming) (EC 6.1.1.21), encoded by SpyM51789. KEGG R03655.
- H(+) + diphosphate(3-) + AMP + L-phenylalanyl-tRNA(Phe) <-> ATP + tRNA(Phe) + L-phenylalanine in the intracellular. L-Phenylalanine:tRNA(Ala) ligase (AMP-forming) (EC 6.1.1.20), encoded by SpyM51219 or SpyM51220. KEGG R03660.
- 2 H(+) + diphosphate(3-) + AMP + Arg-tRNA(Arg) <-> ATP + L-argininium(1+) + tRNA(Arg) in the intracellular. L-Arginine:tRNA(Arg) ligase (AMP-forming) (EC 6.1.1.19), encoded by SpyM51783. KEGG R03646.
- H(+) + diphosphate(3-) + AMP + glycyl-tRNA(Gly) <-> glycine + ATP + tRNA(Gly) in the intracellular. glycine:tRNA(Gly) ligase (AMP-forming) (EC 6.1.1.14), encoded by SpyM50405 or SpyM50406. KEGG R03654.
- ATP + L-aspartate(1-) + tRNA(Asp) <-> diphosphate(3-) + AMP + L-aspartyl-tRNA(Asn) in the intracellular. L-Aspartate:tRNA(Asp) ligase (AMP-forming) (EC 6.1.1.12, 6.1.1.23), encoded by SpyM51788. KEGG R05577.
- H2O + ATP + L-glutamine zwitterion + L-aspartyl-tRNA(Asn) <-> 2 H(+) + ADP + L-glutamate + Asn-tRNA(Asn) + phosphate in the intracellular. Asp-tRNA(Asn):L-glutamine amido-ligase (ADP-forming) (EC 6.3.5.6), encoded by SpyM50337 or SpyM50338 or SpyM50339. KEGG R04212.
- H2O + ATP + L-glutamine zwitterion + L-glutamyl-tRNA(Glu) <-> 2 H(+) + ADP + L-glutamate + Gln-tRNA(Gln) + phosphate in the intracellular. Glu-tRNA(Gln):L-glutamine amido-ligase(ADP-forming) (EC 6.3.5.7), encoded by SpyM50337 or SpyM50338 or SpyM50339. KEGG R03905.
- H(+) + ATP + tRNA(Gln) + L-glutamate <-> diphosphate(3-) + AMP + L-glutamyl-tRNA(Glu) in the intracellular. L-Glutamate:tRNA(Gln) ligase (AMP-forming) (EC 6.1.1.24), encoded by SpyM50182. KEGG R03651.
- ATP + L-glutamate + tRNA(Glu) <-> diphosphate(3-) + AMP + L-glutamyl-tRNA(Glu) in the intracellular. L-glutamate:tRNA(Glu) ligase (AMP-forming) (EC 6.1.1.17, 6.1.1.24), encoded by SpyM50182. KEGG R05578.
- H(+) + diphosphate(3-) + AMP + L-seryl-tRNA(Ser) <-> ATP + L-serine + tRNA(Ser) in the intracellular. L-Serine:tRNA(Ser) ligase (AMP-forming) (EC 6.1.1.11), encoded by SpyM50362. KEGG R03662.
- H(+) + ATP + L-serine + tRNA(Sec) <-> diphosphate(3-) + AMP + L-seryl-tRNA(Sec) in the intracellular. L-serine:tRNASec ligase (AMP-forming) (EC 6.1.1.11), encoded by SpyM50362. KEGG R08218.
- H(+) + diphosphate(3-) + AMP + L-valyl-tRNA(Val) <-> L-valine zwitterion + ATP + tRNA(Val) in the intracellular. L-Valine:tRNAVal ligase (AMP-forming) (EC 6.1.1.9), encoded by SpyM50564. KEGG R03665.
- H(+) + diphosphate(3-) + AMP + Ala-tRNA(Ala) <-> ATP + L-alanine zwitterion + tRNA(Ala) in the intracellular. L-Alanine:tRNA(Ala) ligase (AMP-forming) (EC 6.1.1.7), encoded by SpyM50726. KEGG R03038.
- H(+) + ATP + L-lysinium(1+) + MNXM95609 <-> diphosphate(3-) + AMP + L-lysyl-tRNA(Lys) in the intracellular. L-Lysine:tRNALys ligase (AMP-forming) (EC 6.1.1.6), encoded by SpyM51368. KEGG R03658.
- H(+) + diphosphate(3-) + AMP + Leu-tRNA(Leu) <-> L-leucine zwitterion + ATP + tRNA(Leu) in the intracellular. L-Leucine:tRNA(Leu) ligase (AMP-forming) (EC 6.1.1.4), encoded by SpyM50141. KEGG R03657.
- H(+) + diphosphate(3-) + AMP + L-threonyl-tRNA(Thr) <-> L-threonine zwitterion + ATP + tRNA(Thr) in the intracellular. L-Threonine:tRNA(Thr) ligase (AMP-forming) (EC 6.1.1.3), encoded by SpyM51443. KEGG R03663.
- H(+) + diphosphate(3-) + AMP + L-tryptophyl-tRNA(Trp) <-> ATP + tRNA(Trp) + L-tryptophan zwitterion in the intracellular. L-Tryptophan -tRNA(Trp) ligase (AMP-forming) (EC 6.1.1.2), encoded by SpyM51831. KEGG R03664.
- H(+) + diphosphate(3-) + AMP + L-tyrosyl-tRNA(Tyr) <-> ATP + L-tyrosine zwitterion + tRNA(Tyr) in the intracellular. L-Tyrosine:tRNA(Tyr) ligase (AMP-forming) (EC 6.1.1.1), encoded by SpyM50079. KEGG R02918.
- H(+) + diphosphate(3-) + AMP + L-prolyl-tRNA(Pro) <-> L-proline + ATP + tRNA(Pro) in the intracellular. L-proline:tRNA(Pro) ligase (AMP-forming) (EC 6.1.1.15), encoded by SpyM51645. KEGG R03661.

Genes: SpyM50453, SpyM50609, SpyM51326, SpyM51789, SpyM51219, SpyM51220, SpyM51783, SpyM51628, SpyM50405, SpyM50406, SpyM51788, SpyM50362, SpyM51515, SpyM50564, SpyM50726, SpyM51368, SpyM50141, SpyM51443, SpyM51831, SpyM50079, SpyM51645, SpyM50337, SpyM50338, SpyM50339, SpyM50182